A KEGG organism pathway
Organism: Mycobacteroides abscessus subsp. bolletii 50594 (Prokaryotes > Bacteria > Actinomycetota > Mycobacteroides)
Projected from a reference pathway through KEGG orthologs, so not all of it need apply to this organism.

## Reaction sequence 1
1. D-Fructose 6-phosphate => D-Glucosamine 6-phosphate. L-Glutamine + D-Fructose 6-phosphate <=> L-Glutamate + D-Glucosamine 6-phosphate (R00768, EC 2.6.1.16). Catalysed by glutamine---fructose-6-phosphate transaminase (isomerizing): MASS_0359, MASS_3755.
2. D-Glucosamine 6-phosphate <=> alpha-D-Glucosamine 1-phosphate. alpha-D-Glucosamine 1-phosphate <=> D-Glucosamine 6-phosphate (R02060, EC 5.4.2.10). Catalysed by phosphoglucosamine mutase: MASS_3762.
3. alpha-D-Glucosamine 1-phosphate => N-Acetyl-alpha-D-glucosamine 1-phosphate. Acetyl-CoA + alpha-D-Glucosamine 1-phosphate <=> CoA + N-Acetyl-alpha-D-glucosamine 1-phosphate (R05332, EC 2.3.1.157). Catalysed by bifunctional UDP-N-acetylglucosamine pyrophosphorylase / glucosamine-1-phosphate N-acetyltransferase: glmU (MASS_1145).
4. N-Acetyl-alpha-D-glucosamine 1-phosphate => UDP-N-acetyl-alpha-D-glucosamine. UTP + N-Acetyl-alpha-D-glucosamine 1-phosphate <=> Diphosphate + UDP-N-acetyl-alpha-D-glucosamine (R00416, EC 2.7.7.23). Catalysed by bifunctional UDP-N-acetylglucosamine pyrophosphorylase / glucosamine-1-phosphate N-acetyltransferase: glmU.
5. UDP-N-acetyl-alpha-D-glucosamine => UDP-N-acetyl-3-(1-carboxyvinyl)-D-glucosamine. Phosphoenolpyruvate + UDP-N-acetyl-alpha-D-glucosamine <=> UDP-N-acetyl-3-(1-carboxyvinyl)-D-glucosamine + Orthophosphate (R00660, EC 2.5.1.7). Catalysed by UDP-N-acetylglucosamine 1-carboxyvinyltransferase: murA (MASS_1449).
6. UDP-N-acetyl-3-(1-carboxyvinyl)-D-glucosamine => UDP-N-acetylmuramate. UDP-N-acetylmuramate + NAD+ <=> UDP-N-acetyl-3-(1-carboxyvinyl)-D-glucosamine + NADH + H+ (R03191, EC 1.3.1.98). Catalysed by UDP-N-acetylmuramate dehydrogenase: MASS_4076. Alternatively: UDP-N-acetylmuramate + NADP+ <=> UDP-N-acetyl-3-(1-carboxyvinyl)-D-glucosamine + NADPH + H+ (R03192, EC 1.3.1.98). Catalysed by UDP-N-acetylmuramate dehydrogenase: MASS_4076.

## Reaction sequence 2
1. alpha-D-Glucose => alpha-D-Glucose 6-phosphate. Polyphosphate + alpha-D-Glucose <=> Polyphosphate + alpha-D-Glucose 6-phosphate (R02189, EC 2.7.1.63). Catalysed by polyphosphate glucokinase: MASS_2944.
2. alpha-D-Glucose 6-phosphate <=> D-Glucose 1-phosphate. D-Glucose 1-phosphate <=> alpha-D-Glucose 6-phosphate (R00959, EC 5.4.2.2). Catalysed by phosphoglucomutase: MASS_3479.
3. D-Glucose 1-phosphate <=> UDP-glucose. UTP + D-Glucose 1-phosphate <=> Diphosphate + UDP-glucose (R00289, EC 2.7.7.9). Catalysed by UTP--glucose-1-phosphate uridylyltransferase: MASS_1078.

## Reaction sequence 3
1. D-Fructose 6-phosphate <=> D-Mannose 6-phosphate. D-Mannose 6-phosphate <=> D-Fructose 6-phosphate (R00772, EC 5.3.1.8). Catalysed by mannose-6-phosphate isomerase: MASS_3608.
2. D-Mannose 6-phosphate <=> D-Mannose 1-phosphate (R01818, EC 5.4.2.8). Catalysed by phosphomannomutase: MASS_3610, MASS_3674.
3. D-Mannose 1-phosphate <=> GDP-mannose. GTP + D-Mannose 1-phosphate <=> Diphosphate + GDP-mannose (R00885, EC 2.7.7.13). Catalysed by mannose-1-phosphate guanylyltransferase: MASS_3618.

## Reaction sequence 4
1. alpha-D-Galactose => alpha-D-Galactose 1-phosphate. ATP + alpha-D-Galactose <=> ADP + alpha-D-Galactose 1-phosphate (R01092, EC 2.7.1.6). Catalysed by galactokinase: MASS_4665.
2. alpha-D-Galactose 1-phosphate <=> UDP-alpha-D-galactose. UDP-glucose + alpha-D-Galactose 1-phosphate <=> D-Glucose 1-phosphate + UDP-alpha-D-galactose (R00955, EC 2.7.7.12). Catalysed by UDPglucose--hexose-1-phosphate uridylyltransferase: MASS_4664.

## Reaction sequence 5
1. UDP-glucose <=> UDP-alpha-D-galactose (R00291, EC 5.1.3.2). Catalysed by UDP-glucose 4-epimerase: MASS_0471, MASS_4015.
2. UDP-alpha-D-galactose <=> UDP-alpha-D-galactofuranose (R00505, EC 5.4.99.9). Catalysed by UDP-galactopyranose mutase: MASS_0168.

## Further reactions
- UDP-glucose => UDP-glucuronate. UDP-glucose + H2O + 2 NAD+ <=> UDP-glucuronate + 2 NADH + 2 H+ (R00286, EC 1.1.1.22). Catalysed by UDPglucose 6-dehydrogenase: MASS_2456, MASS_4337.
- N-Acetyl-D-glucosamine 6-phosphate => D-Glucosamine 6-phosphate. N-Acetyl-D-glucosamine 6-phosphate + H2O <=> D-Glucosamine 6-phosphate + Acetate (R02059, EC 3.5.1.25). Catalysed by N-acetylglucosamine-6-phosphate deacetylase: MASS_0358.
- Chitobiose => N-Acetyl-D-glucosamine. Chitobiose + H2O <=> 2 N-Acetyl-D-glucosamine (R00022, EC 3.2.1.52). Catalysed by beta-N-acetylhexosaminidase: MASS_4492.
- alpha-D-Glucose 6-phosphate <=> beta-D-Fructose 6-phosphate (R02740, EC 5.3.1.9). Catalysed by glucose-6-phosphate isomerase: pgi (MASS_1043).
- alpha-D-Glucose 6-phosphate <=> D-Fructose 6-phosphate (R13199, EC 5.3.1.9). Catalysed by glucose-6-phosphate isomerase: pgi.
- D-Glucose 1-phosphate <=> ADP-glucose. ATP + D-Glucose 1-phosphate <=> Diphosphate + ADP-glucose (R00948, EC 2.7.7.27). Catalysed by glucose-1-phosphate adenylyltransferase: glgC (MASS_1352).
- D-Glucose 1-phosphate => dTDP-glucose. dTTP + D-Glucose 1-phosphate <=> Diphosphate + dTDP-glucose (R02328, EC 2.7.7.24). Catalysed by glucose-1-phosphate thymidylyltransferase: MASS_4112.
- UDP-L-arabinose <=> UDP-L-arabinofuranose (R09009, EC 5.4.99.9). Catalysed by UDP-galactopyranose mutase: MASS_0168.
- D-Fructose => D-Fructose 6-phosphate. ATP + D-Fructose <=> ADP + D-Fructose 6-phosphate (R00760, EC 2.7.1.4). Catalysed by fructokinase: MASS_0355.

The pathway described above: Amino sugar and nucleotide sugar metabolism - Mycobacteroides abscessus subsp. bolletii 50594
KEGG pathway mabb00520
Class: Metabolism > Glycan biosynthesis and metabolism

## Modules complete in this genome
- UDP-Glc biosynthesis, Glc => UDP-Glc (M00549)
- UDP-Gal biosynthesis, Gal => UDP-Gal (M00554)
- UDP-GlcNAc biosynthesis, prokaryotes, Fru-6P => UDP-GlcNAc (M00909)
- UDP-MurNAc biosynthesis, Fru-6P => UDP-MurNAc (M00995)
- UDP-Galf biosynthesis, UDP-Glc => UDP-Galf (M01004)
- GDP-Man biosynthesis, Fru-6P => GDP-Man (M01000)
